AGORA2 Bacillus cereus B5 2: Vitamin B6 metabolism
Organism: Bacillus cereus B5 2
10 reactions and 12 genes.

1. Erythrose 4-phosphate dehydrogenase (E4PD), EC 1.2.1.72
   D-Erythrose 4-phosphate + H2O + NAD+ ⇌ 4-Phospho-D-erythronate + 2 H+ + NADH  (cytosol)
   Genes: 1085389.3.5636.peg

2. Erythronate 4-phosphate (4per) dehydrogenase (PERD), EC 1.1.1.290
   4-Phospho-D-erythronate + NAD+ ⇌ H+ + NADH + 2-Oxo-3-hydroxy-4-phosphobutanoate  (cytosol)
   Genes: 1085389.3.3630_4.peg

3. O-Phospho-4-hydroxy-L-threonine:2-oxoglutarate aminotransferase (OHPBAT), EC 2.6.1.52
   L-glutamate + 2-Oxo-3-hydroxy-4-phosphobutanoate ⇌ 2-Oxoglutarate + O-Phospho-4-hydroxy-L-threonine  (cytosol)
   Genes: 1085389.3.3631.peg or 1085389.3.3632.peg

4. 4-Hydroxy-L-threonine synthase (4HTHRS), EC 4.2.3.1
   H2O + O-Phospho-4-hydroxy-L-threonine → 4-Hydroxy-L-threonine + phosphate  (cytosol)
   Genes: WP_016088292.1 or KQ3_RS08330

5. Pyridoxine biosynthesis glutamine amidotransferase (PLPS), EC 2.4.2.-
   Glyceraldehyde 3-phosphate + L-glutamine + D-ribulose 5-phosphate(2-) → L-glutamate + 3 H2O + H+ + phosphate + Pyridoxal 5-phosphate  (cytosol)
   Genes: KQ3_RS00030 or KQ3_RS00025

6. Pyridoxamine Kinase (PYDAMK), EC 2.7.1.35
   ATP + Pyridoxamine → ADP + H+ + Pyridoxamine 5-phosphate  (cytosol)
   Genes: WP_016088291.1 or KQ3_RS08335

7. Pyridoxamine 5-Phosphate Oxidase (PYAM5POr), EC 1.4.3.5
   H2O + O2 + Pyridoxamine 5-phosphate → Hydrogen peroxide + Ammonium + Pyridoxal 5-phosphate  (cytosol)
   Genes: KQ3_RS22270

8. Pyridoxal Kinase (PYDXK), EC 2.7.1.35
   ATP + Pyridoxal → ADP + H+ + Pyridoxal 5-phosphate  (cytosol)
   Genes: 1085389.3.5911_12.peg

9. Pyridoxine Kinase (PYDXNK), EC 2.7.1.35
   ATP + Pyridoxine → ADP + H+ + Pyridoxine 5-phosphate  (cytosol)
   Genes: WP_016088291.1 or KQ3_RS08335

10. pyridoxine 5-phosphate oxidase (anaerboic (PDX5PO2), EC 1.4.3.5
   NAD+ + Pyridoxine 5-phosphate → H+ + NADH + Pyridoxal 5-phosphate  (cytosol)

Genes: WP_016088292.1, KQ3_RS08330, 1085389.3.5636.peg, 1085389.3.3631.peg, 1085389.3.3632.peg, 1085389.3.3630_4.peg, KQ3_RS00030, KQ3_RS00025, KQ3_RS22270, WP_016088291.1, KQ3_RS08335, 1085389.3.5911_12.peg